# Biosynthesis of nucleotide sugars - Escherichia coli BL21(DE3)
KEGG pathway ebe01250
Organism: Escherichia coli BL21(DE3) (Prokaryotes > Bacteria > Enterobacteria > Escherichia)
Derived from the reference map by orthology, which does not show that the pathway is active here.
Class: Pathway map

UDP-MurNAc biosynthesis, Fru-6P => UDP-MurNAc (module M00995, complete in this genome)
1. D-Fructose 6-phosphate => D-Glucosamine 6-phosphate. L-Glutamine + D-Fructose 6-phosphate <=> L-Glutamate + D-Glucosamine 6-phosphate (R00768, EC 2.6.1.16). Catalysed by glutamine---fructose-6-phosphate transaminase (isomerizing): glmS (B21_03557).
2. D-Glucosamine 6-phosphate => alpha-D-Glucosamine 1-phosphate. alpha-D-Glucosamine 1-phosphate <=> D-Glucosamine 6-phosphate (R02060, EC 5.4.2.10). Catalysed by phosphoglucosamine mutase: glmM (B21_02992).
3. alpha-D-Glucosamine 1-phosphate => N-Acetyl-alpha-D-glucosamine 1-phosphate. Acetyl-CoA + alpha-D-Glucosamine 1-phosphate <=> CoA + N-Acetyl-alpha-D-glucosamine 1-phosphate (R05332, EC 2.3.1.157). Catalysed by bifunctional UDP-N-acetylglucosamine pyrophosphorylase / glucosamine-1-phosphate N-acetyltransferase: glmU (B21_03558).
4. N-Acetyl-alpha-D-glucosamine 1-phosphate => UDP-N-acetyl-alpha-D-glucosamine. UTP + N-Acetyl-alpha-D-glucosamine 1-phosphate <=> Diphosphate + UDP-N-acetyl-alpha-D-glucosamine (R00416, EC 2.7.7.23). Catalysed by bifunctional UDP-N-acetylglucosamine pyrophosphorylase / glucosamine-1-phosphate N-acetyltransferase: glmU.
5. UDP-N-acetyl-alpha-D-glucosamine => UDP-N-acetyl-3-(1-carboxyvinyl)-D-glucosamine. Phosphoenolpyruvate + UDP-N-acetyl-alpha-D-glucosamine <=> UDP-N-acetyl-3-(1-carboxyvinyl)-D-glucosamine + Orthophosphate (R00660, EC 2.5.1.7). Catalysed by UDP-N-acetylglucosamine 1-carboxyvinyltransferase: murA (B21_03005).
6. UDP-N-acetyl-3-(1-carboxyvinyl)-D-glucosamine => UDP-N-acetylmuramate. UDP-N-acetylmuramate + NAD+ <=> UDP-N-acetyl-3-(1-carboxyvinyl)-D-glucosamine + NADH + H+ (R03191, EC 1.3.1.98). Catalysed by UDP-N-acetylmuramate dehydrogenase: murB (B21_03806). Alternatively: UDP-N-acetylmuramate + NADP+ <=> UDP-N-acetyl-3-(1-carboxyvinyl)-D-glucosamine + NADPH + H+ (R03192, EC 1.3.1.98). Catalysed by UDP-N-acetylmuramate dehydrogenase: murB.

ADP-LDmanHep biosynthesis, sedoheptulose-7P => ADP-LDmanHep (module M00064, complete in this genome)
1. Sedoheptulose 7-phosphate <=> D-glycero-beta-D-manno-Heptose 7-phosphate (R05645, EC 5.3.1.28). Catalysed by D-sedoheptulose 7-phosphate isomerase: lpcA (B21_00221).
2. D-glycero-beta-D-manno-Heptose 7-phosphate => D-glycero-beta-D-manno-Heptose 1,7-bisphosphate. ATP + D-glycero-beta-D-manno-Heptose 7-phosphate <=> ADP + D-glycero-beta-D-manno-Heptose 1,7-bisphosphate (R05646, EC 2.7.1.167). Catalysed by D-beta-D-heptose 7-phosphate kinase / D-beta-D-heptose 1-phosphate adenosyltransferase: rfaE (B21_02872).
3. D-glycero-beta-D-manno-Heptose 1,7-bisphosphate => D-glycero-beta-D-manno-Heptose 1-phosphate. D-glycero-beta-D-manno-Heptose 1,7-bisphosphate + H2O <=> D-glycero-beta-D-manno-Heptose 1-phosphate + Orthophosphate (R05647, EC 3.1.3.82). Catalysed by D-glycero-D-manno-heptose 1,7-bisphosphate phosphatase: gmhB (B21_00198).
4. D-glycero-beta-D-manno-Heptose 1-phosphate => ADP-D-glycero-beta-D-manno-heptose. ATP + D-glycero-beta-D-manno-Heptose 1-phosphate <=> Diphosphate + ADP-D-glycero-beta-D-manno-heptose (R05644, EC 2.7.7.70). Catalysed by D-beta-D-heptose 7-phosphate kinase / D-beta-D-heptose 1-phosphate adenosyltransferase: rfaE.
5. ADP-D-glycero-beta-D-manno-heptose <=> ADP-L-glycero-beta-D-manno-heptose (R05176, EC 5.1.3.20). Catalysed by ADP-L-glycero-D-manno-heptose 6-epimerase: rfaD (B21_03427).

CMP-KDO biosynthesis, ribulose-5P => CMP-KDO (module M00063, complete in this genome)
1. D-Ribulose 5-phosphate => D-Arabinose 5-phosphate. D-Arabinose 5-phosphate <=> D-Ribulose 5-phosphate (R01530, EC 5.3.1.13). Catalysed by arabinose-5-phosphate isomerase: kpsF (B21_02764), kdsD (B21_03013).
2. D-Arabinose 5-phosphate => 3-Deoxy-D-manno-octulosonate 8-phosphate. 3-Deoxy-D-manno-octulosonate 8-phosphate + Orthophosphate <=> Phosphoenolpyruvate + D-Arabinose 5-phosphate + H2O (R03254, EC 2.5.1.55). Catalysed by 2-dehydro-3-deoxyphosphooctonate aldolase (KDO 8-P synthase): kdsA (B21_01200).
3. 3-Deoxy-D-manno-octulosonate 8-phosphate => 3-Deoxy-D-manno-octulosonate. 3-Deoxy-D-manno-octulosonate 8-phosphate + H2O <=> 3-Deoxy-D-manno-octulosonate + Orthophosphate (R03350, EC 3.1.3.45). Catalysed by 3-deoxy-D-manno-octulosonate 8-phosphate phosphatase (KDO 8-P phosphatase): kdsC (B21_03014).
4. 3-Deoxy-D-manno-octulosonate => CMP-3-deoxy-D-manno-octulosonate. CTP + 3-Deoxy-D-manno-octulosonate <=> Diphosphate + CMP-3-deoxy-D-manno-octulosonate (R03351, EC 2.7.7.38). Catalysed by 3-deoxy-manno-octulosonate cytidylyltransferase (CMP-KDO synthetase): kdsB (B21_00929), kpsU (B21_02767).

Und-P-alpha-L-Ara4N biosynthesis, UDP-Glc => UDP-L-Ara4FN => Und-P-alpha-L-Ara4N (module M00761, complete in this genome)
1. UDP-glucose => UDP-glucuronate. UDP-glucose + H2O + 2 NAD+ <=> UDP-glucuronate + 2 NADH + 2 H+ (R00286, EC 1.1.1.22). Catalysed by UDPglucose 6-dehydrogenase: ugd (B21_01916).
2. UDP-glucuronate => UDP-L-Ara4O. UDP-glucuronate + NAD+ <=> UDP-L-Ara4O + CO2 + NADH + H+ (R07658, EC 1.1.1.305). Catalysed by UDP-4-amino-4-deoxy-L-arabinose formyltransferase / UDP-glucuronic acid dehydrogenase (UDP-4-keto-hexauronic acid decarboxylating): arnA (B21_02140).
3. UDP-L-Ara4O => UDP-L-Ara4N. UDP-L-Ara4O + L-Glutamate <=> UDP-L-Ara4N + 2-Oxoglutarate (R07659, EC 2.6.1.87). Catalysed by UDP-4-amino-4-deoxy-L-arabinose-oxoglutarate aminotransferase: arnB (B21_02138).
4. UDP-L-Ara4N => UDP-L-Ara4FN. 10-Formyltetrahydrofolate + UDP-L-Ara4N <=> Tetrahydrofolate + UDP-L-Ara4FN (R07660, EC 2.1.2.13). Catalysed by UDP-4-amino-4-deoxy-L-arabinose formyltransferase / UDP-glucuronic acid dehydrogenase (UDP-4-keto-hexauronic acid decarboxylating): arnA.
5. UDP-L-Ara4FN => Undecaprenyl phosphate alpha-L-Ara4FN. UDP-L-Ara4FN + di-trans,poly-cis-Undecaprenyl phosphate <=> Undecaprenyl phosphate alpha-L-Ara4FN + UDP (R07661, EC 2.4.2.53). Catalysed by undecaprenyl-phosphate 4-deoxy-4-formamido-L-arabinose transferase: arnC (B21_02139).
6. Undecaprenyl phosphate alpha-L-Ara4FN => Undecaprenyl phosphate alpha-L-Ara4N. Undecaprenyl phosphate alpha-L-Ara4FN + H2O <=> Undecaprenyl phosphate alpha-L-Ara4N + Formate (R07662, EC 3.5.1.-). Catalysed by undecaprenyl phosphate-alpha-L-ara4FN deformylase: arnD (B21_02141).

dTDP-L-Rha biosynthesis, Glc-1P => dTDP-L-Rha (module M00793, complete in this genome)
1. D-Glucose 1-phosphate => dTDP-glucose. dTTP + D-Glucose 1-phosphate <=> Diphosphate + dTDP-glucose (R02328, EC 2.7.7.24). Catalysed by glucose-1-phosphate thymidylyltransferase: rffH (B21_03616).
2. dTDP-glucose => dTDP-4-oxo-6-deoxy-D-glucose. dTDP-glucose <=> dTDP-4-oxo-6-deoxy-D-glucose + H2O (R06513, EC 4.2.1.46). Catalysed by dTDP-glucose 4,6-dehydratase: rfbB (B21_01936), rffG (B21_03615).
3. dTDP-4-oxo-6-deoxy-D-glucose <=> dTDP-4-dehydro-beta-L-rhamnose (R06514, EC 5.1.3.13). Catalysed by dTDP-4-dehydrorhamnose 3,5-epimerase: ybl99 (B21_01933).
4. dTDP-4-dehydro-beta-L-rhamnose => dTDP-L-rhamnose. dTDP-L-rhamnose + NADP+ <=> dTDP-4-dehydro-beta-L-rhamnose + NADPH + H+ (R02777, EC 1.1.1.133). Catalysed by dTDP-4-dehydrorhamnose reductase: rfbD (B21_01935).

dTDP-D-Fuc4NAc biosynthesis, Glc-1P => dTDP-D-Fuc4NAc (module M01025, complete in this genome)
1. D-Glucose 1-phosphate => dTDP-glucose. Reaction R02328 (rffH), as in step 1 of module M00793.
2. dTDP-glucose => dTDP-4-oxo-6-deoxy-D-glucose. Reaction R06513 (rfbB, rffG), as in step 2 of module M00793.
3. dTDP-4-oxo-6-deoxy-D-glucose => dTDP-4-amino-4,6-dideoxy-D-galactose. dTDP-4-amino-4,6-dideoxy-D-galactose + 2-Oxoglutarate <=> dTDP-4-oxo-6-deoxy-D-glucose + L-Glutamate (R04438, EC 2.6.1.59). Catalysed by dTDP-4-amino-4,6-dideoxygalactose transaminase: rffA (B21_03618).
4. dTDP-4-amino-4,6-dideoxy-D-galactose => dTDP-4-acetamido-4,6-dideoxy-alpha-D-galactose. Acetyl-CoA + dTDP-4-amino-4,6-dideoxy-D-galactose <=> CoA + dTDP-4-acetamido-4,6-dideoxy-alpha-D-galactose (R10142, EC 2.3.1.210). Catalysed by dTDP-4-amino-4,6-dideoxy-D-galactose acyltransferase: rffC (B21_03617).

dTDP-Qui4NAc biosynthesis, Glc-1P => dTDP-Qui4NAc (module M01026, complete in this genome)
1. D-Glucose 1-phosphate => dTDP-glucose. Reaction R02328 (rffH), as in step 1 of module M00793.
2. dTDP-glucose => dTDP-4-oxo-6-deoxy-D-glucose. Reaction R06513 (rfbB, rffG), as in step 2 of module M00793.
3. dTDP-4-oxo-6-deoxy-D-glucose => dTDP-4-amino-4,6-dideoxy-D-glucose. dTDP-4-amino-4,6-dideoxy-D-glucose + 2-Oxoglutarate <=> dTDP-4-oxo-6-deoxy-D-glucose + L-Glutamate (R02773, EC 2.6.1.33). Catalysed by dTDP-4-amino-4,6-dideoxy-D-glucose transaminase: ybl97 (B21_01931).
4. dTDP-4-amino-4,6-dideoxy-D-glucose => dTDP-4-acetamido-4,6-dideoxy-D-glucose. Acetyl-CoA + dTDP-4-amino-4,6-dideoxy-D-glucose <=> CoA + dTDP-4-acetamido-4,6-dideoxy-D-glucose (R10174, EC 2.3.1.209). Catalysed by dTDP-4-amino-4,6-dideoxy-D-glucose acyltransferase: ybl96 (B21_01930).

UDP-Glc biosynthesis, Glc => UDP-Glc (module M00549, complete in this genome)
1. alpha-D-Glucose => alpha-D-Glucose 6-phosphate. ATP + alpha-D-Glucose <=> ADP + alpha-D-Glucose 6-phosphate (R01786, EC 2.7.1.2). Catalysed by glucokinase: glk (B21_02259).
2. alpha-D-Glucose 6-phosphate => D-Glucose 1-phosphate. D-Glucose 1-phosphate <=> alpha-D-Glucose 6-phosphate (R00959, EC 5.4.2.2). Catalysed by phosphoglucomutase: pgm (B21_00636).
3. D-Glucose 1-phosphate => UDP-glucose. UTP + D-Glucose 1-phosphate <=> Diphosphate + UDP-glucose (R00289, EC 2.7.7.9). Catalysed by UTP--glucose-1-phosphate uridylyltransferase: galU (B21_01222), galF (B21_01937).

GDP-Man biosynthesis, Fru-6P => GDP-Man (module M01000, complete in this genome)
1. D-Fructose 6-phosphate <=> D-Mannose 6-phosphate. D-Mannose 6-phosphate <=> D-Fructose 6-phosphate (R00772, EC 5.3.1.8). Catalysed by mannose-6-phosphate isomerase: manA (B21_01572).
2. D-Mannose 6-phosphate <=> D-Mannose 1-phosphate (R01818, EC 5.4.2.8). Catalysed by phosphomannomutase: ybl87 (B21_01919), cpsG (B21_01943).
3. D-Mannose 1-phosphate => GDP-mannose. GTP + D-Mannose 1-phosphate <=> Diphosphate + GDP-mannose (R00885, EC 2.7.7.13). Catalysed by mannose-1-phosphate guanylyltransferase: ybl88 (B21_01920), cpsB (B21_01944).

GDP-L-Fuc biosynthesis, GDP-Man => GDP-L-Fuc (module M01016, complete in this genome)
1. GDP-mannose => GDP-4-dehydro-6-deoxy-D-mannose. GDP-mannose <=> GDP-4-dehydro-6-deoxy-D-mannose + H2O (R00888, EC 4.2.1.47). Catalysed by GDPmannose 4,6-dehydratase: gmd (B21_01948).
2. GDP-4-dehydro-6-deoxy-D-mannose => GDP-L-fucose. GDP-L-fucose + NADP+ <=> GDP-4-dehydro-6-deoxy-D-mannose + NADPH + H+ (R05692, EC 1.1.1.271). Catalysed by GDP-L-fucose synthase: fcl (B21_01947).

UDP-ManNAcA biosynthesis, UDP-GlcNAc => UDP-ManNAcA (module M01014, complete in this genome)
1. UDP-N-acetyl-alpha-D-glucosamine <=> UDP-N-acetyl-D-mannosamine (R00420, EC 5.1.3.14). Catalysed by UDP-N-acetylglucosamine 2-epimerase (non-hydrolysing): rffE (B21_03613).
2. UDP-N-acetyl-D-mannosamine => UDP-N-acetyl-D-mannosaminouronate. UDP-N-acetyl-D-mannosamine + 2 NAD+ + H2O <=> UDP-N-acetyl-D-mannosaminouronate + 2 NADH + 2 H+ (R03317, EC 1.1.1.336). Catalysed by UDP-N-acetyl-D-mannosaminuronic acid dehydrogenase: rffD (B21_03614).

GDP-DDmanHep biosynthesis, sedoheptulose-7P => GDP-DDmanHep (module M01028, partly present)
1. Sedoheptulose 7-phosphate <=> D-glycero-alpha-D-manno-Heptose 7-phosphate (R09769, EC 5.3.1.28). Catalysed by D-sedoheptulose 7-phosphate isomerase: lpcA.
2. D-glycero-alpha-D-manno-Heptose 7-phosphate => D-glycero-alpha-D-manno-Heptose 1,7-bisphosphate. Reaction R09770. No gene is listed for this step.
3. D-glycero-alpha-D-manno-Heptose 1,7-bisphosphate => D-glycero-alpha-D-manno-Heptose 1-phosphate. D-glycero-alpha-D-manno-Heptose 1,7-bisphosphate + H2O <=> D-glycero-alpha-D-manno-Heptose 1-phosphate + Orthophosphate (R09771, EC 3.1.3.83). Catalysed by D-glycero-D-manno-heptose 1,7-bisphosphate phosphatase: gmhB.
4. D-glycero-alpha-D-manno-Heptose 1-phosphate => GDP-D-glycero-alpha-D-manno-heptose. Reaction R09772. No gene is listed for this step.

Further reactions
  1,6-Anhydro-N-acetyl-beta-muramate => N-Acetylmuramic acid 6-phosphate. ATP + 1,6-Anhydro-N-acetyl-beta-muramate + H2O <=> ADP + N-Acetylmuramic acid 6-phosphate (R12755, EC 2.7.1.170). Catalysed by anhydro-N-acetylmuramic acid kinase: anmK (B21_01600).
  D-Glucose 1-phosphate => ADP-glucose. ATP + D-Glucose 1-phosphate <=> Diphosphate + ADP-glucose (R00948, EC 2.7.7.27). Catalysed by glucose-1-phosphate adenylyltransferase: glgC (B21_03235).
  alpha-D-Glucose 6-phosphate <=> D-Fructose 6-phosphate (R13199, EC 5.3.1.9). Catalysed by glucose-6-phosphate isomerase: pgi (B21_03857).
  D-Fructose => D-Fructose 6-phosphate. ATP + D-Fructose <=> ADP + D-Fructose 6-phosphate (R00760, EC 2.7.1.4). Catalysed by fructokinase: mak (B21_00347).

Modules complete in this genome
  CMP-KDO biosynthesis, ribulose-5P => CMP-KDO (M00063)
  ADP-LDmanHep biosynthesis, sedoheptulose-7P => ADP-LDmanHep (M00064)
  UDP-Glc biosynthesis, Glc => UDP-Glc (M00549)
  Und-P-alpha-L-Ara4N biosynthesis, UDP-Glc => UDP-L-Ara4FN => Und-P-alpha-L-Ara4N (M00761)
  dTDP-L-Rha biosynthesis, Glc-1P => dTDP-L-Rha (M00793)
  UDP-GlcNAc biosynthesis, prokaryotes, Fru-6P => UDP-GlcNAc (M00909)
  UDP-MurNAc biosynthesis, Fru-6P => UDP-MurNAc (M00995)
  GDP-L-Fuc biosynthesis, GDP-Man => GDP-L-Fuc (M01016)
  UDP-ManNAcA biosynthesis, UDP-GlcNAc => UDP-ManNAcA (M01014)
  dTDP-D-Fuc4NAc biosynthesis, Glc-1P => dTDP-D-Fuc4NAc (M01025)
  GDP-Man biosynthesis, Fru-6P => GDP-Man (M01000)
  dTDP-Qui4NAc biosynthesis, Glc-1P => dTDP-Qui4NAc (M01026)
